A KEGG organism pathway
Organism: Mycobacterium tuberculosis variant bovis AF2122/97 (Prokaryotes > Bacteria > Actinomycetota > Mycobacterium)
Derived from the reference map by orthology, which does not show that the pathway is active here.

## Reaction sequence 1 (genes listed for only part of it)
1) Tetrahydrofolate <=> 5,10-Methylenetetrahydrofolate. 5,10-Methylenetetrahydrofolate + Glycine + H2O <=> Tetrahydrofolate + L-Serine (R00945, EC 2.1.2.1). Catalysed by glycine hydroxymethyltransferase: glyA2 (BQ2027_MB0071C), glyA1 (BQ2027_MB1123).
2) 5,10-Methylenetetrahydrofolate <=> 5,10-Methenyltetrahydrofolate. 5,10-Methylenetetrahydrofolate + NADP+ <=> 5,10-Methenyltetrahydrofolate + NADPH (R01220, EC 1.5.1.5). Catalysed by methylenetetrahydrofolate dehydrogenase (NADP+) / methenyltetrahydrofolate cyclohydrolase: folD (BQ2027_MB3391C).
3) 5,10-Methenyltetrahydrofolate <=> 10-Formyltetrahydrofolate. 5,10-Methenyltetrahydrofolate + H2O <=> 10-Formyltetrahydrofolate + H+ (R01655, EC 3.5.4.9). Catalysed by methylenetetrahydrofolate dehydrogenase (NADP+) / methenyltetrahydrofolate cyclohydrolase: folD.
4) 10-Formyltetrahydrofolate <=> Tetrahydrofolate. Reaction R00943. No gene is listed for this step.

## Further reactions
5-Methyltetrahydrofolate <=> Tetrahydrofolate. 5-Methyltetrahydrofolate + L-Homocysteine <=> Tetrahydrofolate + L-Methionine (R00946, EC 2.1.1.13). Catalysed by 5-methyltetrahydrofolate--homocysteine methyltransferase: metH (BQ2027_MB2148C).
Tetrahydrofolate <=> 5,10-Methylenetetrahydrofolate. [Protein]-S8-aminomethyldihydrolipoyllysine + Tetrahydrofolate <=> Dihydrolipoylprotein + 5,10-Methylenetetrahydrofolate + Ammonia (R04125, EC 2.1.2.10). Catalysed by glycine cleavage system T protein (aminomethyltransferase): gcvT (BQ2027_MB2234C).
5,10-Methylenetetrahydrofolate <=> Dihydrofolate. dUMP + 5,10-Methylenetetrahydrofolate <=> Dihydrofolate + dTMP (R02101, EC 2.1.1.45). Catalysed by thymidylate synthase: thyA (BQ2027_MB2786C).
Dihydrofolate <=> Tetrahydrofolate. Tetrahydrofolate + NAD+ <=> Dihydrofolate + NADH + H+ (R00936, EC 1.5.1.3). Catalysed by dihydrofolate reductase: dfrA (BQ2027_MB2785C).
Dihydrofolate <=> Tetrahydrofolate. Tetrahydrofolate + NADP+ <=> Dihydrofolate + NADPH + H+ (R00939, EC 1.5.1.3). Catalysed by dihydrofolate reductase: dfrA.
5,10-Methylenetetrahydrofolate <=> Tetrahydrofolate. 5,10-Methylenetetrahydrofolate + dUMP + NADPH + H+ <=> Tetrahydrofolate + dTMP + NADP+ (R06613, EC 2.1.1.148). Catalysed by thymidylate synthase (FAD): thyx (BQ2027_MB2775C).
5,10-Methenyltetrahydrofolate => Folinic acid. Folinic acid <=> 5,10-Methenyltetrahydrofolate + H2O (R02300, EC 2.1.2.10). Catalysed by glycine cleavage system T protein (aminomethyltransferase): gcvT.
Folinic acid => 5,10-Methenyltetrahydrofolate. ATP + Folinic acid + H+ <=> ADP + Orthophosphate + 5,10-Methenyltetrahydrofolate (R02301, EC 6.3.3.2). Catalysed by 5-formyltetrahydrofolate cyclo-ligase: BQ2027_MB1019C.
5,10-Methenyltetrahydrofolate => Tetrahydrofolate. 5'-Phosphoribosylglycinamide + 5,10-Methenyltetrahydrofolate + H2O <=> 5'-Phosphoribosyl-N-formylglycinamide + Tetrahydrofolate (R04326, EC 2.1.2.2). Catalysed by phosphoribosylglycinamide formyltransferase 1: purN (BQ2027_MB0981).
10-Formyltetrahydrofolate => Tetrahydrofolate. 10-Formyltetrahydrofolate + H2O <=> Formate + Tetrahydrofolate (R00944, EC 3.5.1.10). Catalysed by formyltetrahydrofolate deformylase: purU (BQ2027_MB2988).
10-Formyltetrahydrofolate => Tetrahydrofolate. L-Methionyl-tRNA + 10-Formyltetrahydrofolate <=> Tetrahydrofolate + N-Formylmethionyl-tRNA (R03940, EC 2.1.2.9). Catalysed by methionyl-tRNA formyltransferase: fmt (BQ2027_MB1441).
10-Formyltetrahydrofolate <=> Tetrahydrofolate. 10-Formyltetrahydrofolate + 5'-Phosphoribosylglycinamide <=> Tetrahydrofolate + 5'-Phosphoribosyl-N-formylglycinamide (R04325, EC 2.1.2.2). Catalysed by phosphoribosylglycinamide formyltransferase 1: purN.
10-Formyltetrahydrofolate <=> Tetrahydrofolate. 10-Formyltetrahydrofolate + 1-(5'-Phosphoribosyl)-5-amino-4-imidazolecarboxamide <=> Tetrahydrofolate + 1-(5'-Phosphoribosyl)-5-formamido-4-imidazolecarboxamide (R04560, EC 2.1.2.3). Catalysed by phosphoribosylaminoimidazolecarboxamide formyltransferase / IMP cyclohydrolase: purH (BQ2027_MB0982).
Folate => Tetrahydrofolate. Tetrahydrofolate + 2 NAD+ <=> Folate + 2 NADH + 2 H+ (R00937, EC 1.5.1.3). Catalysed by dihydrofolate reductase: dfrA.
Folate => Tetrahydrofolate. Tetrahydrofolate + 2 NADP+ <=> Folate + 2 NADPH + 2 H+ (R00940, EC 1.5.1.3). Catalysed by dihydrofolate reductase: dfrA.
Folate <=> Dihydrofolate. Dihydrofolate + NAD+ <=> Folate + NADH + H+ (R02235, EC 1.5.1.3). Catalysed by dihydrofolate reductase: dfrA.
Folate <=> Dihydrofolate. Dihydrofolate + NADP+ <=> Folate + NADPH + H+ (R02236, EC 1.5.1.3). Catalysed by dihydrofolate reductase: dfrA.

Name of this pathway: One carbon pool by folate - Mycobacterium tuberculosis variant bovis AF2122/97
KEGG pathway mbo00670
Class: Metabolism > Metabolism of cofactors and vitamins

## Modules complete in this genome
Glycine cleavage system (M00621)
